A KEGG organism pathway
Organism: Neisseria meningitidis 053442 (serogroup C) (Prokaryotes > Bacteria > Betaproteobacteria > Neisseria)
Derived from the reference map by orthology, which does not show that the pathway is active here.

## Reactions
- D-Glucose 1-phosphate => dTDP-glucose. dTTP + D-Glucose 1-phosphate <=> Diphosphate + dTDP-glucose (R02328, EC 2.7.7.24). Catalysed by glucose-1-phosphate thymidylyltransferase: rfbA (NMCC_0070), rfbA2 (NMCC_0088).
- dTDP-glucose => dTDP-4-oxo-6-deoxy-D-glucose. dTDP-glucose <=> dTDP-4-oxo-6-deoxy-D-glucose + H2O (R06513, EC 4.2.1.46). Catalysed by dTDP-glucose 4,6-dehydratase: rfbB (NMCC_0071), rfbB2 (NMCC_0087).

The pathway described above: Acarbose and validamycin biosynthesis - Neisseria meningitidis 053442 (serogroup C)
KEGG pathway nmn00525
Class: Metabolism > Biosynthesis of other secondary metabolites
